Metabolic pathways - Prochlorococcus marinus MIT 9215 (part 3 of 6)
KEGG pathway pmh01100
Organism: Prochlorococcus marinus MIT 9215 (Prokaryotes > Bacteria > Cyanobacteriota > Prochlorococcus)
The steps and any description are KEGG's general ones. This genome's genes are matched to them by orthology.

Cysteine biosynthesis, serine => cysteine (module M00021, complete in this genome):
Step 2: O-Acetyl-L-serine + Hydrogen sulfide <=> L-Cysteine. O-Acetyl-L-serine + Hydrogen sulfide <=> L-Cysteine + Acetate (R00897, EC 2.5.1.47). Catalysed by cysteine synthase: cysK (P9215_01411), cysK (P9215_04831).

UDP-GlcA/GalA biosynthesis, UDP-Glc => UDP-GlcA => UDP-GalA (module M00999, complete in this genome):
Step 1: UDP-glucose <=> UDP-glucuronate. UDP-glucose + H2O + 2 NAD+ <=> UDP-glucuronate + 2 NADH + 2 H+ (R00286, EC 1.1.1.22). Catalysed by UDPglucose 6-dehydrogenase: ugd (P9215_14111).
Step 2: UDP-glucuronate <=> UDP-D-galacturonate (R01385, EC 5.1.3.6). Catalysed by UDP-glucuronate 4-epimerase: wcaG (P9215_14701).

Cobalamin biosynthesis, anaerobic, uroporphyrinogen III => sirohydrochlorin => cobyrinate a,c-diamide (module M00924, partly present):
Step 1: Uroporphyrinogen III <=> Precorrin 2. 2 S-Adenosyl-L-methionine + Uroporphyrinogen III <=> 2 S-Adenosyl-L-homocysteine + Precorrin 2 (R03194, EC 2.1.1.107). Catalysed by uroporphyrin-III C-methyltransferase: cysG (P9215_19671).
Step 2: Precorrin 2 <=> Sirohydrochlorin. Reaction R03947. No gene is listed for this step.
Step 3: Sirohydrochlorin <=> Cobalt-sirohydrochlorin. Sirohydrochlorin + Cobalt ion <=> Cobalt-sirohydrochlorin + 2 H+ (R05807, EC 4.99.1.3). Catalysed by sirohydrochlorin cobaltochelatase: P9215_07291.
Step 4: Cobalt-sirohydrochlorin <=> Cobalt-factor III. Cobalt-sirohydrochlorin + S-Adenosyl-L-methionine <=> Cobalt-factor III + S-Adenosyl-L-homocysteine (R05808, EC 2.1.1.151). Catalysed by precorrin-2/cobalt-factor-2 C20-methyltransferase: cobI_cbiL (P9215_04661).
Step 5: Cobalt-factor III <=> Cobalt-precorrin 4. S-Adenosyl-L-methionine + Cobalt-factor III + Reduced acceptor <=> S-Adenosyl-L-homocysteine + Cobalt-precorrin 4 + Acceptor (R11580, EC 2.1.1.272). Catalysed by cobalt-precorrin 5A hydrolase / cobalt-factor III methyltransferase / precorrin-3B C17-methyltransferase: cobJ (P9215_17931).
Step 6: Cobalt-precorrin 4 <=> Cobalt-precorrin 5A. Cobalt-precorrin 4 + S-Adenosyl-L-methionine <=> Cobalt-precorrin 5A + S-Adenosyl-L-homocysteine (R05810, EC 2.1.1.271). Catalysed by precorrin-4/cobalt-precorrin-4 C11-methyltransferase: cobM (P9215_05391).
Step 7: Cobalt-precorrin 5A <=> Cobalt-precorrin 5B. Cobalt-precorrin 5A + H2O <=> Cobalt-precorrin 5B + Acetaldehyde (R07772, EC 3.7.1.12). Catalysed by cobalt-precorrin 5A hydrolase / cobalt-factor III methyltransferase / precorrin-3B C17-methyltransferase: cobJ.
Step 8: Cobalt-precorrin 5B <=> Cobalt-precorrin 6. Cobalt-precorrin 5B + S-Adenosyl-L-methionine <=> Cobalt-precorrin 6 + S-Adenosyl-L-homocysteine (R07773, EC 2.1.1.195). Catalysed by cobalt-precorrin-5B (C1)-methyltransferase: cbiD (P9215_00341).
Step 9: Cobalt-precorrin 6 <=> Cobalt-dihydro-precorrin 6. Cobalt-precorrin 6 + NADH + H+ <=> Cobalt-dihydro-precorrin 6 + NAD+ (R05812, EC 1.3.1.106). Catalysed by precorrin-6A/cobalt-precorrin-6A reductase: cobK (P9215_05851).
Step 10: Cobalt-dihydro-precorrin 6 <=> Cobalt-precorrin 7. Cobalt-dihydro-precorrin 6 + S-Adenosyl-L-methionine <=> Cobalt-precorrin 7 + S-Adenosyl-L-homocysteine + CO2 (R07774, EC 2.1.1.196). Catalysed by precorrin-6B C5,15-methyltransferase / cobalt-precorrin-6B C5,C15-methyltransferase: cobL (P9215_14931).
Step 11: Cobalt-precorrin 7 <=> Cobalt-precorrin 8. Cobalt-precorrin 7 + S-Adenosyl-L-methionine <=> Cobalt-precorrin 8 + S-Adenosyl-L-homocysteine (R07775, EC 2.1.1.289). Catalysed by precorrin-6B C5,15-methyltransferase / cobalt-precorrin-6B C5,C15-methyltransferase: cobL.
Step 12: Cobalt-precorrin 8 <=> Cobyrinate (R05814, EC 5.4.99.60). Catalysed by precorrin-8X/cobalt-precorrin-8 methylmutase: cobH (P9215_19191).
Step 13: Cobyrinate <=> Cob(II)yrinate a,c diamide. Cobyrinate + 2 L-Glutamine + 2 ATP + 2 H2O <=> Cob(II)yrinate a,c diamide + 2 L-Glutamate + 2 ADP + 2 Orthophosphate (R05815, EC 6.3.5.11). Catalysed by cobyrinic acid a,c-diamide synthase: cobB (P9215_12071).

Citrate cycle (TCA cycle, Krebs cycle) (module M00009, partly present):
Step 1: Acetyl-CoA + Oxaloacetate <=> Citrate. Reaction R00351 (gltA), as in step 1 of module M00010.
Step 2: Citrate <=> Isocitrate. Reaction R01325 (acnB), as in step 2 of module M00010. Then: Reaction R01900 (acnB), as in step 2 of module M00010. Alternatively: Reaction R01324 (acnB), as in step 2 of module M00010.
Step 3: Isocitrate <=> 2-Oxoglutarate. Reaction R01899 (icd), as in step 3 of module M00010. Then: Reaction R00268 (icd), as in step 3 of module M00010. Alternatively: Reaction R00267 (icd), as in step 3 of module M00010.
Step 4: 2-Oxoglutarate + Enzyme N6-(lipoyl)lysine => [Dihydrolipoyllysine-residue succinyltransferase] S-succinyldihydrolipoyllysine. Reaction R00621 then R03316 or R01700. No gene is listed for this step.
Step 5: [Dihydrolipoyllysine-residue succinyltransferase] S-succinyldihydrolipoyllysine => Succinyl-CoA + Enzyme N6-(dihydrolipoyl)lysine. Reaction R02570. No gene is listed for this step.
Step 6: Enzyme N6-(dihydrolipoyl)lysine <=> Enzyme N6-(lipoyl)lysine. Enzyme N6-(dihydrolipoyl)lysine + NAD+ <=> Enzyme N6-(lipoyl)lysine + NADH + H+ (R07618, EC 1.8.1.4). Catalysed by dihydrolipoyl dehydrogenase: lpd.
Step 7: Succinyl-CoA <=> Succinate. Reaction R00405 or R00432 or R00727 or R10343. No gene is listed for this step.
Step 8: Succinate <=> Fumarate. Quinone + Succinate <=> Hydroquinone + Fumarate (R02164, EC 1.3.5.1). Catalysed by succinate dehydrogenase flavoprotein subunit: sdhA (P9215_12721).
Step 9: Fumarate <=> (S)-Malate. (S)-Malate <=> Fumarate + H2O (R01082, EC 4.2.1.2). Catalysed by fumarate hydratase, class II: fumC (P9215_17341).
Step 10: (S)-Malate <=> Oxaloacetate. (S)-Malate + Quinone <=> Oxaloacetate + Hydroquinone (R00361, EC 1.1.5.4). Catalysed by malate dehydrogenase (quinone): mqo (P9215_04961).

Tetrahydrofolate biosynthesis, GTP => THF (module M00126, partly present):
Step 1: GTP <=> Formamidopyrimidine nucleoside triphosphate. Reaction R00428 (folE), as in step 1 of module M00988.
Step 2: Formamidopyrimidine nucleoside triphosphate <=> 2,5-Diaminopyrimidine nucleoside triphosphate. Reaction R05046 (folE), as in step 2 of module M00988.
Step 3: 2,5-Diaminopyrimidine nucleoside triphosphate <=> 2,5-Diamino-6-(5'-triphosphoryl-3',4'-trihydroxy-2'-oxopentyl)-amino-4-oxopyrimidine. Reaction R05048 (folE), as in step 3 of module M00988.
Step 4: 2,5-Diamino-6-(5'-triphosphoryl-3',4'-trihydroxy-2'-oxopentyl)-amino-4-oxopyrimidine <=> 7,8-Dihydroneopterin 3'-triphosphate. Reaction R04639 (folE), as in step 4 of module M00988.
Step 5: 7,8-Dihydroneopterin 3'-triphosphate <=> Dihydroneopterin phosphate. Reaction R04638. No gene is listed for this step.
Step 6: Dihydroneopterin phosphate <=> 7,8-Dihydroneopterin. Reaction R04621. No gene is listed for this step.
Step 7: 7,8-Dihydroneopterin <=> 6-(Hydroxymethyl)-7,8-dihydropterin. 7,8-Dihydroneopterin <=> Glycolaldehyde + 6-(Hydroxymethyl)-7,8-dihydropterin (R03504, EC 4.1.2.25). Catalysed by 7,8-dihydroneopterin aldolase/epimerase/oxygenase: folB (P9215_06731).
Step 8: 6-(Hydroxymethyl)-7,8-dihydropterin <=> 6-Hydroxymethyl-7,8-dihydropterin diphosphate. ATP + 6-(Hydroxymethyl)-7,8-dihydropterin <=> AMP + 6-Hydroxymethyl-7,8-dihydropterin diphosphate (R03503, EC 2.7.6.3). Catalysed by 2-amino-4-hydroxy-6-hydroxymethyldihydropteridine diphosphokinase: folK (P9215_03121).
Step 9: From the product of step 7: 6-(Hydroxymethyl)-7,8-dihydropterin <=> Dihydropteroate. 6-(Hydroxymethyl)-7,8-dihydropterin + 4-Aminobenzoate <=> Dihydropteroate + H2O (R03066, EC 2.5.1.15). Catalysed by dihydropteroate synthase: folP (P9215_10721).
Step 10: From the product of step 8: 6-Hydroxymethyl-7,8-dihydropterin diphosphate <=> Dihydropteroate. 6-Hydroxymethyl-7,8-dihydropterin diphosphate + 4-Aminobenzoate <=> Diphosphate + Dihydropteroate (R03067, EC 2.5.1.15). Catalysed by dihydropteroate synthase: folP.
Step 11: Dihydropteroate <=> Dihydrofolate. ATP + Dihydropteroate + L-Glutamate <=> ADP + Orthophosphate + Dihydrofolate (R02237, EC 6.3.2.12, 6.3.2.17). Catalysed by dihydrofolate synthase / folylpolyglutamate synthase: folC (P9215_15311).
Step 12: Dihydrofolate <=> Tetrahydrofolate. Reaction R00936 or R00939. No gene is listed for this step.

Histidine biosynthesis, PRPP => histidine (module M00026, partly present):
Step 1: 5-Phospho-alpha-D-ribose 1-diphosphate <=> 1-(5-Phospho-D-ribosyl)-ATP. 1-(5-Phospho-D-ribosyl)-ATP + Diphosphate <=> ATP + 5-Phospho-alpha-D-ribose 1-diphosphate (R01071, EC 2.4.2.17). Catalysed by ATP phosphoribosyltransferase: hisG (P9215_06411); ATP phosphoribosyltransferase regulatory subunit: hisZ (P9215_09921).
Step 2: 1-(5-Phospho-D-ribosyl)-ATP <=> Phosphoribosyl-AMP. 1-(5-Phospho-D-ribosyl)-ATP + H2O <=> Phosphoribosyl-AMP + Diphosphate (R04035, EC 3.6.1.31). Catalysed by phosphoribosyl-AMP cyclohydrolase / phosphoribosyl-ATP pyrophosphohydrolase: hisI (P9215_06601).
Step 3: Phosphoribosyl-AMP <=> 5-(5-Phospho-D-ribosylaminoformimino)-1-(5-phosphoribosyl)-imidazole-4-carboxamide. Phosphoribosyl-AMP + H2O <=> 5-(5-Phospho-D-ribosylaminoformimino)-1-(5-phosphoribosyl)-imidazole-4-carboxamide (R04037, EC 3.5.4.19). Catalysed by phosphoribosyl-AMP cyclohydrolase / phosphoribosyl-ATP pyrophosphohydrolase: hisI.
Step 4: 5-(5-Phospho-D-ribosylaminoformimino)-1-(5-phosphoribosyl)-imidazole-4-carboxamide <=> N-(5'-Phospho-D-1'-ribulosylformimino)-5-amino-1-(5''-phospho-D-ribosyl)-4-imidazolecarboxamide (R04640, EC 5.3.1.16). Catalysed by phosphoribosylformimino-5-aminoimidazole carboxamide ribotide isomerase: hisA (P9215_08911).
Step 5: N-(5'-Phospho-D-1'-ribulosylformimino)-5-amino-1-(5''-phospho-D-ribosyl)-4-imidazolecarboxamide <=> D-erythro-1-(Imidazol-4-yl)glycerol 3-phosphate. N-(5'-Phospho-D-1'-ribulosylformimino)-5-amino-1-(5''-phospho-D-ribosyl)-4-imidazolecarboxamide + L-Glutamine <=> D-erythro-1-(Imidazol-4-yl)glycerol 3-phosphate + 1-(5'-Phosphoribosyl)-5-amino-4-imidazolecarboxamide + L-Glutamate (R04558, EC 4.3.2.10). Catalysed by imidazole glycerol-phosphate synthase subunit HisF: hisF (P9215_05091); imidazole glycerol-phosphate synthase subunit HisH: hisH (P9215_11951).
Step 6: D-erythro-1-(Imidazol-4-yl)glycerol 3-phosphate <=> 3-(Imidazol-4-yl)-2-oxopropyl phosphate. D-erythro-1-(Imidazol-4-yl)glycerol 3-phosphate <=> 3-(Imidazol-4-yl)-2-oxopropyl phosphate + H2O (R03457, EC 4.2.1.19). Catalysed by imidazoleglycerol-phosphate dehydratase: hisB (P9215_03061).
Step 7: 3-(Imidazol-4-yl)-2-oxopropyl phosphate <=> L-Histidinol phosphate. L-Histidinol phosphate + 2-Oxoglutarate <=> 3-(Imidazol-4-yl)-2-oxopropyl phosphate + L-Glutamate (R03243, EC 2.6.1.9). Catalysed by histidinol-phosphate aminotransferase: hisC (P9215_02041).
Step 8: L-Histidinol phosphate <=> L-Histidinol. Reaction R03013. No gene is listed for this step.
Step 9: L-Histidinol <=> L-Histidinal. L-Histidinol + NAD+ <=> L-Histidinal + NADH + H+ (R03012, EC 1.1.1.23). Catalysed by histidinol dehydrogenase: hisD (P9215_17571).
Step 10: L-Histidinal <=> L-Histidine. L-Histidinal + H2O + NAD+ <=> L-Histidine + NADH + H+ (R01163, EC 1.1.1.23). Catalysed by histidinol dehydrogenase: hisD.

Phylloquinone biosynthesis, chorismate (+ phytyl-PP) => phylloquinol (module M00932, partly present):
Step 1: Chorismate <=> Isochorismate (R01717, EC 5.4.4.2). Catalysed by menaquinone-specific isochorismate synthase: menF (P9215_01951).
Step 2: Isochorismate <=> 2-Succinyl-5-enolpyruvyl-6-hydroxy-3-cyclohexene-1-carboxylate. Isochorismate + 2-Oxoglutarate <=> 2-Succinyl-5-enolpyruvyl-6-hydroxy-3-cyclohexene-1-carboxylate + CO2 (R08165, EC 2.2.1.9). Catalysed by 2-succinyl-5-enolpyruvyl-6-hydroxy-3-cyclohexene-1-carboxylate synthase: menD (P9215_06891).
Step 3: 2-Succinyl-5-enolpyruvyl-6-hydroxy-3-cyclohexene-1-carboxylate <=> (1R,6R)-6-Hydroxy-2-succinylcyclohexa-2,4-diene-1-carboxylate. Reaction R08166. No gene is listed for this step.
Step 4: (1R,6R)-6-Hydroxy-2-succinylcyclohexa-2,4-diene-1-carboxylate <=> 2-Succinylbenzoate. 2-Succinylbenzoate + H2O <=> (1R,6R)-6-Hydroxy-2-succinylcyclohexa-2,4-diene-1-carboxylate (R04031, EC 4.2.1.113). Catalysed by o-succinylbenzoate synthase: menC (P9215_01931).
Step 5: 2-Succinylbenzoate <=> 2-Succinylbenzoyl-CoA. ATP + 2-Succinylbenzoate + CoA <=> AMP + Diphosphate + 2-Succinylbenzoyl-CoA (R04030, EC 6.2.1.26). Catalysed by o-succinylbenzoate---CoA ligase: menE (P9215_01921).
Step 6: 2-Succinylbenzoyl-CoA <=> 1,4-Dihydroxy-2-naphthoyl-CoA. 2-Succinylbenzoyl-CoA <=> 1,4-Dihydroxy-2-naphthoyl-CoA + H2O (R07263, EC 4.1.3.36). Catalysed by naphthoate synthase: menB (P9215_06901).
Step 7: 1,4-Dihydroxy-2-naphthoyl-CoA <=> 1,4-Dihydroxy-2-naphthoate. 1,4-Dihydroxy-2-naphthoyl-CoA + H2O <=> 1,4-Dihydroxy-2-naphthoate + CoA (R07262, EC 3.1.2.28). Catalysed by 1,4-dihydroxy-2-naphthoyl-CoA hydrolase: fcbC (P9215_01911).
Step 8: 1,4-Dihydroxy-2-naphthoate <=> 2-Carboxy-1,4-naphthoquinone. Reaction R12254. No gene is listed for this step.
Step 9: 2-Carboxy-1,4-naphthoquinone + Phytyl diphosphate <=> 2-Phytyl-1,4-naphthoquinone. Phytyl diphosphate + 2-Carboxy-1,4-naphthoquinone <=> 2-Phytyl-1,4-naphthoquinone + Diphosphate + CO2 (R12255, EC 2.5.1.130). Catalysed by 2-carboxy-1,4-naphthoquinone phytyltransferase: menA (P9215_01941).
Step 10: 2-Phytyl-1,4-naphthoquinone <=> Demethylphylloquinol. 2-Phytyl-1,4-naphthoquinone + NADPH + H+ <=> Demethylphylloquinol + NADP+ (R11061, EC 1.6.5.12). Catalysed by demethylphylloquinone reductase: P9215_00951.
Step 11: Demethylphylloquinol <=> Phylloquinol. Demethylphylloquinol + S-Adenosyl-L-methionine <=> Phylloquinol + S-Adenosyl-L-homocysteine (R04994, EC 2.1.1.329). Catalysed by demethylphylloquinol methyltransferase: ubiE (P9215_05101).

Cobalamin biosynthesis, aerobic, uroporphyrinogen III => precorrin 2 => cobyrinate a,c-diamide (module M00925, partly present):
Step 1: Uroporphyrinogen III <=> Precorrin 2. Reaction R03194 (cysG), as in step 1 of module M00924.
Step 2: Precorrin 2 <=> Precorrin 3A. S-Adenosyl-L-methionine + Precorrin 2 <=> S-Adenosyl-L-homocysteine + Precorrin 3A + H+ (R03948, EC 2.1.1.130). Catalysed by precorrin-2/cobalt-factor-2 C20-methyltransferase: cobI_cbiL.
Step 3: Precorrin 3A <=> Precorrin 3B. Reaction R05217. No gene is listed for this step.
Step 4: Precorrin 3B <=> Precorrin 4. S-Adenosyl-L-methionine + Precorrin 3B <=> S-Adenosyl-L-homocysteine + Precorrin 4 (R05180, EC 2.1.1.131). Catalysed by cobalt-precorrin 5A hydrolase / cobalt-factor III methyltransferase / precorrin-3B C17-methyltransferase: cobJ.
Step 5: Precorrin 4 <=> Precorrin 5. S-Adenosyl-L-methionine + Precorrin 4 <=> S-Adenosyl-L-homocysteine + Precorrin 5 (R05181, EC 2.1.1.133). Catalysed by precorrin-4/cobalt-precorrin-4 C11-methyltransferase: cobM.
Step 6: Precorrin 5 <=> Precorrin 6X. Reaction R05219. No gene is listed for this step.
Step 7: Precorrin 6X <=> Precorrin 6Y. Precorrin 6Y + NADP+ <=> Precorrin 6X + NADPH + H+ (R05150, EC 1.3.1.54). Catalysed by precorrin-6A/cobalt-precorrin-6A reductase: cobK.
Step 8: Precorrin 6Y <=> Precorrin 8X. 2 S-Adenosyl-L-methionine + Precorrin 6Y <=> 2 S-Adenosyl-L-homocysteine + Precorrin 8X + CO2 (R05149, EC 2.1.1.132). Catalysed by precorrin-6B C5,15-methyltransferase / cobalt-precorrin-6B C5,C15-methyltransferase: cobL.
Step 9: Precorrin 8X <=> Hydrogenobyrinate (R05177, EC 5.4.99.61). Catalysed by precorrin-8X/cobalt-precorrin-8 methylmutase: cobH.
Step 10: Hydrogenobyrinate <=> Hydrogenobyrinate a,c diamide. Hydrogenobyrinate + 2 L-Glutamine + 2 ATP + 2 H2O <=> Hydrogenobyrinate a,c diamide + 2 Orthophosphate + 2 L-Glutamate + 2 ADP (R05224, EC 6.3.5.9). Catalysed by cobyrinic acid a,c-diamide synthase: cobB.
Step 11: Hydrogenobyrinate a,c diamide <=> Cob(II)yrinate a,c diamide. Hydrogenobyrinate a,c diamide + Cobalt ion + ATP + H2O <=> Cob(II)yrinate a,c diamide + Orthophosphate + ADP + H+ (R05227, EC 6.6.1.2). Catalysed by cobaltochelatase CobN: cobN (P9215_10131).

Riboflavin biosynthesis, plants and bacteria, GTP => riboflavin/FMN/FAD (module M00125, partly present):
Step 1: GTP <=> 2,5-Diamino-6-(5-phospho-D-ribosylamino)pyrimidin-4(3H)-one. GTP + 4 H2O <=> Formate + 2,5-Diamino-6-(5-phospho-D-ribosylamino)pyrimidin-4(3H)-one + 2 Orthophosphate (R00425, EC 3.5.4.25). Catalysed by 3,4-dihydroxy 2-butanone 4-phosphate synthase / GTP cyclohydrolase II: ribB (P9215_09991).
Step 2: 2,5-Diamino-6-(5-phospho-D-ribosylamino)pyrimidin-4(3H)-one <=> 5-Amino-6-(5'-phosphoribosylamino)uracil. 2,5-Diamino-6-(5-phospho-D-ribosylamino)pyrimidin-4(3H)-one + H2O <=> 5-Amino-6-(5'-phosphoribosylamino)uracil + Ammonia (R03459, EC 3.5.4.26). Catalysed by diaminohydroxyphosphoribosylaminopyrimidine deaminase / 5-amino-6-(5-phosphoribosylamino)uracil reductase: ribD (P9215_14901).
Step 3: 5-Amino-6-(5'-phosphoribosylamino)uracil <=> 5-Amino-6-(5'-phospho-D-ribitylamino)uracil. 5-Amino-6-(5'-phospho-D-ribitylamino)uracil + NADP+ <=> 5-Amino-6-(5'-phosphoribosylamino)uracil + NADPH + H+ (R03458, EC 1.1.1.193). Catalysed by diaminohydroxyphosphoribosylaminopyrimidine deaminase / 5-amino-6-(5-phosphoribosylamino)uracil reductase: ribD.
Step 4: 5-Amino-6-(5'-phospho-D-ribitylamino)uracil <=> 5-Amino-6-(1-D-ribitylamino)uracil. Reaction R07280. No gene is listed for this step.
Step 5: New starting compound: D-Ribulose 5-phosphate <=> L-3,4-Dihydroxybutan-2-one 4-phosphate. D-Ribulose 5-phosphate <=> L-3,4-Dihydroxybutan-2-one 4-phosphate + Formate (R07281, EC 4.1.99.12). Catalysed by 3,4-dihydroxy 2-butanone 4-phosphate synthase / GTP cyclohydrolase II: ribB.
Step 6: 5-Amino-6-(1-D-ribitylamino)uracil + L-3,4-Dihydroxybutan-2-one 4-phosphate <=> 6,7-Dimethyl-8-(D-ribityl)lumazine. 5-Amino-6-(1-D-ribitylamino)uracil + L-3,4-Dihydroxybutan-2-one 4-phosphate <=> 6,7-Dimethyl-8-(D-ribityl)lumazine + 2 H2O + Orthophosphate (R04457, EC 2.5.1.78). Catalysed by 6,7-dimethyl-8-ribityllumazine synthase: ribH (P9215_19161).
Step 7: 6,7-Dimethyl-8-(D-ribityl)lumazine <=> Riboflavin. 2 6,7-Dimethyl-8-(D-ribityl)lumazine <=> Riboflavin + 5-Amino-6-(1-D-ribitylamino)uracil (R00066, EC 2.5.1.9). Catalysed by riboflavin synthase: ribC (P9215_05211).
Step 8: Riboflavin <=> FMN. ATP + Riboflavin <=> ADP + FMN (R00549, EC 2.7.1.26). Catalysed by riboflavin kinase / FMN adenylyltransferase: ribF (P9215_14981).
Step 9: FMN <=> FAD. ATP + FMN <=> Diphosphate + FAD (R00161, EC 2.7.7.2). Catalysed by riboflavin kinase / FMN adenylyltransferase: ribF.

Methionine biosynthesis, aspartate => homoserine => methionine (module M00017, partly present):
Step 1: L-Aspartate <=> 4-Phospho-L-aspartate. Reaction R00480 (lysC), as in step 1 of module M00527.
Step 2: 4-Phospho-L-aspartate <=> L-Aspartate 4-semialdehyde. Reaction R02291 (asd), as in step 2 of module M00527.
Step 3: L-Aspartate 4-semialdehyde <=> L-Homoserine. Reaction R01773 (thrA), as in step 3 of module M00018. Alternatively: Reaction R01775 (thrA), as in step 3 of module M00018.
Step 4: L-Homoserine <=> O-Succinyl-L-homoserine. Succinyl-CoA + L-Homoserine <=> CoA + O-Succinyl-L-homoserine (R01777, EC 2.3.1.46). Catalysed by homoserine O-succinyltransferase/O-acetyltransferase: metA (P9215_07261).
Step 5: O-Succinyl-L-homoserine <=> L-Cystathionine. O-Succinyl-L-homoserine + L-Cysteine <=> L-Cystathionine + Succinate (R03260, EC 2.5.1.48). Catalysed by cystathionine gamma-synthase: P9215_04841, metB (P9215_04851).
Step 6: From the product of step 3: L-Homoserine <=> O-Phospho-L-homoserine. Reaction R01771 (thrB), as in step 4 of module M00018.
Step 7: O-Phospho-L-homoserine <=> L-Cystathionine. Reaction R13363. No gene is listed for this step.
Step 8: L-Cystathionine <=> L-Homocysteine. Reaction R01286. No gene is listed for this step.
Step 9: L-Homocysteine <=> L-Methionine. 5-Methyltetrahydrofolate + L-Homocysteine <=> Tetrahydrofolate + L-Methionine (R00946, EC 2.1.1.13). Catalysed by 5-methyltetrahydrofolate--homocysteine methyltransferase: metH (P9215_10151).

Cobalamin biosynthesis, cobyrinate a,c-diamide => cobalamin (module M00122, partly present):
Step 1: Cob(II)yrinate a,c diamide <=> Adenosyl cobyrinate a,c diamide. 2 ATP + 2 Cob(II)yrinate a,c diamide + [Reduced NADPH---hemoprotein reductase] <=> 2 Triphosphate + 2 Adenosyl cobyrinate a,c diamide + [Oxidized NADPH---hemoprotein reductase] (R12184, EC 2.5.1.17). Catalysed by cob(I)alamin adenosyltransferase: P9215_02681; cob(I)alamin adenosyltransferase: btuR (P9215_06041), P9215_18421.
Step 2: Adenosyl cobyrinate a,c diamide <=> Adenosyl cobyrinate hexaamide. Adenosyl cobyrinate a,c diamide + 4 L-Glutamine + 4 ATP + 4 H2O <=> Adenosyl cobyrinate hexaamide + 4 L-Glutamate + 4 Orthophosphate + 4 ADP (R05225, EC 6.3.5.10). Catalysed by adenosylcobyric acid synthase: cobQ (P9215_13661).
Step 3: Adenosyl cobyrinate hexaamide <=> Adenosyl cobinamide. ATP + Adenosyl cobyrinate hexaamide + (R)-1-Aminopropan-2-ol <=> ADP + Orthophosphate + Adenosyl cobinamide (R07302, EC 6.3.1.10). Catalysed by adenosylcobinamide-phosphate synthase: cbiB (P9215_15451).
Step 4: Adenosyl cobinamide <=> Adenosyl cobinamide phosphate. Adenosyl cobinamide + ATP <=> Adenosyl cobinamide phosphate + ADP (R05221, EC 2.7.1.156). Catalysed by adenosylcobinamide kinase / adenosylcobinamide-phosphate guanylyltransferase: cobU (P9215_10301). Alternatively: Adenosyl cobinamide + GTP <=> Adenosyl cobinamide phosphate + GDP (R06558, EC 2.7.1.156). Catalysed by adenosylcobinamide kinase / adenosylcobinamide-phosphate guanylyltransferase: cobU.
- Alternative to steps 3-4: Adenosyl cobyrinate hexaamide <=> Adenosyl cobinamide phosphate. Adenosyl cobyrinate hexaamide + D-1-Aminopropan-2-ol O-phosphate + ATP <=> Adenosyl cobinamide phosphate + ADP + Orthophosphate (R06529, EC 6.3.1.10). Catalysed by adenosylcobinamide-phosphate synthase: cbiB.
Step 5: Adenosyl cobinamide phosphate <=> Adenosine-GDP-cobinamide. Adenosyl cobinamide phosphate + GTP <=> Adenosine-GDP-cobinamide + Diphosphate (R05222, EC 2.7.7.62). Catalysed by adenosylcobinamide kinase / adenosylcobinamide-phosphate guanylyltransferase: cobU.
Step 6: New starting compound: Dimethylbenzimidazole <=> N1-(5-Phospho-alpha-D-ribosyl)-5,6-dimethylbenzimidazole. Reaction R04148. No gene is listed for this step.
Step 7: N1-(5-Phospho-alpha-D-ribosyl)-5,6-dimethylbenzimidazole <=> alpha-Ribazole. Reaction R04594. No gene is listed for this step.
Step 8: Adenosine-GDP-cobinamide + alpha-Ribazole <=> Cobamide coenzyme. Cobamide coenzyme + GMP <=> Adenosine-GDP-cobinamide + alpha-Ribazole (R05223, EC 2.7.8.26). Catalysed by adenosylcobinamide-GDP ribazoletransferase: P9215_02941.

C5 isoprenoid biosynthesis, non-mevalonate pathway (module M00096, partly present):
Step 1: D-Glyceraldehyde 3-phosphate + Pyruvate <=> 1-Deoxy-D-xylulose 5-phosphate. Pyruvate + D-Glyceraldehyde 3-phosphate <=> 1-Deoxy-D-xylulose 5-phosphate + CO2 (R05636, EC 2.2.1.7). Catalysed by 1-deoxy-D-xylulose-5-phosphate synthase: dxs (P9215_09851).
Step 2: 1-Deoxy-D-xylulose 5-phosphate <=> 2-C-Methyl-D-erythritol 4-phosphate. 2-C-Methyl-D-erythritol 4-phosphate + NADP+ <=> 1-Deoxy-D-xylulose 5-phosphate + NADPH + H+ (R05688, EC 1.1.1.267). Catalysed by 1-deoxy-D-xylulose-5-phosphate reductoisomerase: dxr (P9215_13461).
Step 3: 2-C-Methyl-D-erythritol 4-phosphate <=> 4-(Cytidine 5'-diphospho)-2-C-methyl-D-erythritol. 2-C-Methyl-D-erythritol 4-phosphate + CTP <=> 4-(Cytidine 5'-diphospho)-2-C-methyl-D-erythritol + Diphosphate (R05633, EC 2.7.7.60). Catalysed by 2-C-methyl-D-erythritol 4-phosphate cytidylyltransferase: ispD (P9215_05341).
Step 4: 4-(Cytidine 5'-diphospho)-2-C-methyl-D-erythritol <=> 2-Phospho-4-(cytidine 5'-diphospho)-2-C-methyl-D-erythritol. 4-(Cytidine 5'-diphospho)-2-C-methyl-D-erythritol + ATP <=> 2-Phospho-4-(cytidine 5'-diphospho)-2-C-methyl-D-erythritol + ADP (R05634, EC 2.7.1.148). Catalysed by 4-diphosphocytidyl-2-C-methyl-D-erythritol kinase: ispE (P9215_09581).
Step 5: 2-Phospho-4-(cytidine 5'-diphospho)-2-C-methyl-D-erythritol <=> 2-C-Methyl-D-erythritol 2,4-cyclodiphosphate. 2-Phospho-4-(cytidine 5'-diphospho)-2-C-methyl-D-erythritol <=> 2-C-Methyl-D-erythritol 2,4-cyclodiphosphate + CMP (R05637, EC 4.6.1.12). Catalysed by 2-C-methyl-D-erythritol 2,4-cyclodiphosphate synthase: ispF (P9215_15051).
Step 6: 2-C-Methyl-D-erythritol 2,4-cyclodiphosphate <=> 1-Hydroxy-2-methyl-2-butenyl 4-diphosphate. 2-C-Methyl-D-erythritol 2,4-cyclodiphosphate + 2 Reduced ferredoxin <=> 1-Hydroxy-2-methyl-2-butenyl 4-diphosphate + H2O + 2 Oxidized ferredoxin (R08689, EC 1.17.7.1). Catalysed by (E)-4-hydroxy-3-methylbut-2-enyl-diphosphate synthase: gcpE (P9215_07611). Alternatively: 1-Hydroxy-2-methyl-2-butenyl 4-diphosphate + H2O + Oxidized flavodoxin <=> 2-C-Methyl-D-erythritol 2,4-cyclodiphosphate + Reduced flavodoxin (R10859, EC 1.17.7.3). Catalysed by (E)-4-hydroxy-3-methylbut-2-enyl-diphosphate synthase: gcpE.
Step 7: 1-Hydroxy-2-methyl-2-butenyl 4-diphosphate <=> Isopentenyl diphosphate. 1-Hydroxy-2-methyl-2-butenyl 4-diphosphate + 2 Reduced ferredoxin + 2 H+ <=> Isopentenyl diphosphate + 2 Oxidized ferredoxin + H2O (R05884, EC 1.17.7.4). Catalysed by 4-hydroxy-3-methylbut-2-en-1-yl diphosphate reductase: lytB (P9215_02881).
Step 8: Isopentenyl diphosphate <=> Dimethylallyl diphosphate. Reaction R01123. No gene is listed for this step.

Photorespiration (module M00532, partly present):
Step 1: D-Ribulose 1,5-bisphosphate <=> 2-Phosphoglycolate + 3-Phospho-D-glycerate. D-Ribulose 1,5-bisphosphate + Oxygen <=> 3-Phospho-D-glycerate + 2-Phosphoglycolate (R03140, EC 4.1.1.39). Catalysed by ribulose-bisphosphate carboxylase large chain: rbcL; ribulose-bisphosphate carboxylase small chain: rbcS.
Step 2: 2-Phosphoglycolate <=> Glycolate. 2-Phosphoglycolate + H2O <=> Glycolate + Orthophosphate (R01334, EC 3.1.3.18). Catalysed by phosphoglycolate phosphatase: P9215_14651.
Step 3: Glycolate + Oxygen <=> Glyoxylate + Hydrogen peroxide. Reaction R00475. No gene is listed for this step.
Step 4: Hydrogen peroxide => Oxygen. Reaction R00009. No gene is listed for this step.
Step 5: From the product of step 3: Glyoxylate + L-Glutamate <=> 2-Oxoglutarate + Glycine. Glycine + 2-Oxoglutarate <=> Glyoxylate + L-Glutamate (R00372, EC 2.6.1.44). Catalysed by alanine-glyoxylate transaminase / serine-glyoxylate transaminase / serine-pyruvate transaminase: spt (P9215_09711).
- Alternative to step 5: Glyoxylate <=> Glycine. L-Alanine + Glyoxylate <=> Pyruvate + Glycine (R00369, EC 2.6.1.44). Catalysed by alanine-glyoxylate transaminase / serine-glyoxylate transaminase / serine-pyruvate transaminase: spt.
Step 6: Glycine <=> L-Serine. 5,10-Methylenetetrahydrofolate + Glycine + H2O <=> Tetrahydrofolate + L-Serine (R00945, EC 2.1.2.1). Catalysed by glycine hydroxymethyltransferase: glyA (P9215_02821).
Step 7: L-Serine + Glyoxylate <=> Hydroxypyruvate + Glycine (R00588, EC 2.6.1.45). Catalysed by alanine-glyoxylate transaminase / serine-glyoxylate transaminase / serine-pyruvate transaminase: spt.
Step 8: Hydroxypyruvate <=> D-Glycerate. Reaction R01388 or R01392. No gene is listed for this step.
Step 9: D-Glycerate <=> 3-Phospho-D-glycerate. ATP + D-Glycerate <=> ADP + 3-Phospho-D-glycerate (R01514, EC 2.7.1.31). Catalysed by D-glycerate 3-kinase: P9215_09291.
Step 10: From the product of step 7: Glycine <=> Ammonia. Reaction R01221 (gcvP, lpd, gcvT, gcvH), as in step 4 of module M00621.

Shikimate pathway, phosphoenolpyruvate + erythrose-4P => chorismate (module M00022, partly present):
Step 1: Phosphoenolpyruvate + D-Erythrose 4-phosphate <=> 2-Dehydro-3-deoxy-D-arabino-heptonate 7-phosphate. Phosphoenolpyruvate + D-Erythrose 4-phosphate + H2O <=> 2-Dehydro-3-deoxy-D-arabino-heptonate 7-phosphate + Orthophosphate (R01826, EC 2.5.1.54). Catalysed by 3-deoxy-7-phosphoheptulonate synthase: aroG (P9215_19721).
Step 2: 2-Dehydro-3-deoxy-D-arabino-heptonate 7-phosphate <=> 3-Dehydroquinate. 2-Dehydro-3-deoxy-D-arabino-heptonate 7-phosphate <=> 3-Dehydroquinate + Orthophosphate (R03083, EC 4.2.3.4). Catalysed by 3-dehydroquinate synthase: aroB (P9215_07671).
Step 3: 3-Dehydroquinate <=> 3-Dehydroshikimate. 3-Dehydroquinate <=> 3-Dehydroshikimate + H2O (R03084, EC 4.2.1.10). Catalysed by 3-dehydroquinate dehydratase II: aroQ (P9215_04641).
Step 4: 3-Dehydroshikimate <=> Shikimate. Reaction R02413. No gene is listed for this step.
Step 5: Shikimate <=> Shikimate 3-phosphate. ATP + Shikimate <=> ADP + Shikimate 3-phosphate (R02412, EC 2.7.1.71). Catalysed by shikimate kinase: aroK (P9215_01241).
Step 6: Shikimate 3-phosphate <=> 5-O-(1-Carboxyvinyl)-3-phosphoshikimate. Phosphoenolpyruvate + Shikimate 3-phosphate <=> Orthophosphate + 5-O-(1-Carboxyvinyl)-3-phosphoshikimate (R03460, EC 2.5.1.19). Catalysed by 3-phosphoshikimate 1-carboxyvinyltransferase: aroA (P9215_06951).
